One subsystem of bin.7.orig (franciscozorrilla/metaGEM), a genome-scale metabolic model of an organism or community that the file does not name: 3 reactions and 4 genes.
The model file names no subsystems; reactions are grouped by the subsystem or pathway that their identifiers have in BiGG, VMH, KEGG or MetaCyc, so a group may be only a fragment of its pathway.

1. Inorganic diphosphatase, EC 3.6.1.1
   H2O + Diphosphate -> H+ + 2 Phosphate  (cytosol)
   Genes: NODE_6898_length_1171_cov_2_956989

2. Phosphoenolpyruvate carboxylase, EC 4.1.1.31
   CO2 + H2O + Phosphoenolpyruvate -> H+ + Oxaloacetate + Phosphate  (cytosol)
   Genes: NODE_5210_length_1361_cov_2_615620 or NODE_9018_length_1017_cov_2_956341

3. Phosphoenolpyruvate carboxykinase, EC 4.1.1.49
   ATP + Oxaloacetate -> ADP + CO2 + Phosphoenolpyruvate  (cytosol)
   Genes: NODE_3358_length_1724_cov_2_654284

Genes: NODE_6898_length_1171_cov_2_956989, NODE_5210_length_1361_cov_2_615620, NODE_9018_length_1017_cov_2_956341, NODE_3358_length_1724_cov_2_654284

Subsystem: Anaplerotic Reactions